EMBL GEMs Odoribacter splanchnicus DSM 20712 DSM 220712: NAD Metabolism
Organism: Odoribacter splanchnicus DSM 20712 DSM 220712
6 reactions and 3 genes.
The model file names no subsystems; reactions are grouped by the subsystem or pathway that their identifiers have in BiGG, VMH, KEGG or MetaCyc, so a group may be only a fragment of its pathway.

reaction | equation | compartment | EC | gene rule | PMID
Nicotinate-mononucleotide adenylyltransferase | ATP + Deamino-NAD+ + L-Glutamine + H2O → AMP + L-Glutamate + H+ + Nicotinamide adenine dinucleotide + Diphosphate | cytosol | 6.3.5.1 | CKW01_RS10825 [WP_013612322_1] | -
Nicotinamide ribonucleotide phosphohydrolase | H2O + NMN → Phosphate + N Ribosylnicotinamide C11H15N2O5 | cytosol | 3.1.3.5 | CKW01_RS06185 [WP_013611504_1] | -
Purine nucleoside phosphorylase | Phosphate + N Ribosylnicotinamide C11H15N2O5 ⇌ H+ + Nicotinamide + Alpha-D-Ribose 1-phosphate | cytosol | 2.4.2.1 | CKW01_RS15755 [WP_013613255_1] | -
Nucleotide phosphatase | H+ + Nicotinate + Alpha-D-Ribose 1-phosphate → Phosphate + Nicotinate D-ribonucleoside | cytosol | 2.4.2.1 | CKW01_RS15755 [WP_013613255_1] | -
Nicotinate D-ribonucleotide synthase (ATP) | ATP + Nicotinate D-ribonucleoside → ADP + H+ + Nicotinate D-ribonucleotide | cytosol | 2.7.1.173 | - | -
5'-nucleotidase | H2O + Nicotinate D-ribonucleotide → Phosphate + Nicotinate D-ribonucleoside | cytosol | 3.1.3.5 | CKW01_RS06185 [WP_013611504_1] | -